One subsystem of AGORA2 Escherichia coli STEC S1191, a genome-scale metabolic model of Escherichia coli STEC S1191, version 2.01: 16 reactions and 15 genes.

1. 3-Hydroxyphenylacetate,NADH:oxygen oxidoreductase (3-hydroxylating), EC 1.14.13.3
   3-Hydroxyphenylacetate + proton + Nicotinamide adenine dinucleotide - reduced + O2 → (3,4-dihydroxyphenyl)acetate + Water + Nicotinamide adenine dinucleotide  (cytosol)
   Genes: BC61_RS22230

2. 3,4-dihydroxyphenylacetate 2,3-dioxygenase, EC 1.13.11.15
   (3,4-dihydroxyphenyl)acetate + O2 → 5-Carboxymethyl-2-hydroxymuconate semialdehyde + proton  (cytosol)
   Genes: BC61_RS22200

3. 4 carboxy 2 hydroxymuconate 6 semialdehyde dehydrogenase, EC 1.1.1.312
   5-Carboxymethyl-2-hydroxymuconate semialdehyde + Water + Nicotinamide adenine dinucleotide → 5-Carboxymethyl-2-hydroxymuconate + 2 proton + Nicotinamide adenine dinucleotide - reduced  (cytosol)
   Genes: BC61_RS22195

4. 5 carboxymethyl 2 hydroxymuconate delta isomerase, EC 5.3.3.10
   5-Carboxymethyl-2-hydroxymuconate ⇌ 5-Carboxy-2-oxohept-3-enedioate  (cytosol)
   Genes: BC61_RS22205

5. 5 carboxy 2 oxohept 3 enedioate decarboxylation, EC 4.1.1.68
   5-Carboxy-2-oxohept-3-enedioate + proton → 2-Hydroxyhepta-2-4-dienedioate + Carbon dioxide  (cytosol)
   Genes: BC61_RS22190

6. 2-hydroxyhepta-2,4-diene-1,7-dioate isomerase, EC 4.1.1.68
   2-Hydroxyhepta-2-4-dienedioate ⇌ 2-Oxohept-3-ene-1,7-dioate  (cytosol)
   Genes: BC61_RS22190

7. 2-oxo-hept-3-ene-1,7-dioate hydratase, EC 4.2.1.-
   2-Oxohept-3-ene-1,7-dioate + Water → 2,4-Dihydroxyhept-2-enedioate  (cytosol)
   Genes: BC61_RS22210

8. 2,4-dihydroxyhept-2-ene-1,7-dioic acid aldolase, EC 4.1.2.52
   2,4-Dihydroxyhept-2-enedioate → Pyruvate + Succinic semialdehyde  (cytosol)
   Genes: BC61_RS22215

9. 4-hydroxyphenylacetate,nadh[c]:oxygen oxidoreductase (3-hydroxylating), EC 1.14.13.3
   4-hydroxyphenylacetate + proton + Nicotinamide adenine dinucleotide - reduced + O2 → (3,4-dihydroxyphenyl)acetate + Water + Nicotinamide adenine dinucleotide  (cytosol)
   Genes: BC61_RS22230

10. Arogenate dehydrogenase (NAD+), EC 1.3.1.43
   L-Arogenate + Nicotinamide adenine dinucleotide ⇌ Carbon dioxide + Nicotinamide adenine dinucleotide - reduced + L-tyrosine  (cytosol)
   Genes: 754090.3.3410_10_23.peg

11. 2-iminoacetate synthase
   S-Adenosyl-L-methionine + Nicotinamide adenine dinucleotide phosphate - reduced + L-tyrosine ⇌ 5-Deoxyadenosine + proton + Iminoglycine + L-methionine + Nicotinamide adenine dinucleotide phosphate + p-Cresol  (cytosol)
   Genes: 754090.3.4762.peg

12. Tyrosine Transaminase, EC 2.6.1.1, 2.6.1.5, 2.6.1.57, 2.6.1.9
   2-Oxoglutarate + L-tyrosine ⇌ 3-(4-hydroxyphenyl)pyruvate + L-glutamate  (cytosol)
   Genes: 754090.3.1429_21.peg or 754090.3.2787_20.peg or 754090.3.4831_16.peg

13. 4-Hydroxyphenylpyruvate:Oxygen Oxidoreductase, EC 1.13.11.27
   3-(4-hydroxyphenyl)pyruvate + O2 → Carbon dioxide + homogentisate  (cytosol)
   Genes: BC61_RS23060

14. prephenate dehydrogenase, EC 1.3.1.12
   Nicotinamide adenine dinucleotide + Prephenate → 3-(4-hydroxyphenyl)pyruvate + Carbon dioxide + Nicotinamide adenine dinucleotide - reduced  (cytosol)
   Genes: 754090.3.3410_10_23.peg

15. PrephenateNADP+ oxidoreductase(decarboxylating), EC 1.3.1.13
   Nicotinamide adenine dinucleotide phosphate + Prephenate → 3-(4-hydroxyphenyl)pyruvate + Carbon dioxide + Nicotinamide adenine dinucleotide phosphate - reduced  (cytosol)
   Genes: BC61_RS07790

16. Tyramine:Oxygen Oxidoreductase (Deaminating) (Flavin-Containing) (Cytosol), EC 1.4.3.21, 1.4.3.4, 1.4.9.2, 1.4.99.4
   Water + O2 + Tyramine → (4-hydroxyphenyl)acetaldehyde + Hydrogen peroxide + Ammonium  (cytosol)
   Genes: BC61_RS13760

Subsystem: Tyrosine metabolism